Methane metabolism in Streptococcus criceti
Subsystem of Streptococcus_criceti_MAG_02_testmultiplegenomes (TheMEMOLab/SalmonMicrobialGenomeAtlas_SMGA), a genome-scale metabolic model of Streptococcus criceti. It holds 3 reactions and 2 genes.
The model file names no subsystems; reactions are grouped by the subsystem or pathway that their identifiers have in BiGG, VMH, KEGG or MetaCyc, so a group may be only a fragment of its pathway.

- H2O + S-Formylglutathione <-> H+ + Reduced glutathione + Formate in the cytosol. S Formylglutathione hydrolase (EC 3.1.2.12), encoded by Streptococcus_criceti_MAG_02__testmultiplegenomes.RAST.CDS.1851.
- Reduced glutathione + Formaldehyde <-> Hydroxymethylglutathione in the cytosol. S hydroxymethylglutathione synthase (EC 4.4.1.22), encoded by unknown gene.
- Hydrogen + coF240 <-> coF240h in the cytosol. Hydrogen Coenzyme F420 oxidoreductase (EC 1.12.98.1), encoded by Streptococcus_criceti_MAG_02__testmultiplegenomes.RAST.CDS.2868.

Genes: Streptococcus_criceti_MAG_02__testmultiplegenomes.RAST.CDS.1851, Streptococcus_criceti_MAG_02__testmultiplegenomes.RAST.CDS.2868